One subsystem of AGORA2 Acinetobacter baumannii Naval 57, a genome-scale metabolic model of Acinetobacter baumannii Naval 57, version 2.01: 18 reactions and 6 genes.

1. Hydrolysis of L-alanyl-L-aspartate, EC 3.4.11.23
   L-alanyl-L-aspartate + H2O <=> L-alanine + L-aspartate  (cytosol)
   Genes: (ACINNAV57_RS15160 or ACINNAV57_RS09085) or ACINNAV57_RS05045 or (ACINNAV57_RS13255 or ACINNAV57_RS14495) or ACINNAV57_RS08815

2. Hydrolysis of L-alanyl-L-glutamine, EC 3.4.11.23
   L-alanyl-L-glutamine + H2O <=> L-alanine + L-glutamine  (cytosol)
   Genes: (ACINNAV57_RS15160 or ACINNAV57_RS09085) or ACINNAV57_RS05045 or (ACINNAV57_RS13255 or ACINNAV57_RS14495) or ACINNAV57_RS08815

3. Hydrolysis of L-alanyl-L-glutamate, EC 3.4.11.23
   L-alanyl-L-glutamate + H2O <=> L-alanine + L-glutamate  (cytosol)
   Genes: (ACINNAV57_RS09085 or ACINNAV57_RS15160) or ACINNAV57_RS05045 or (ACINNAV57_RS14495 or ACINNAV57_RS13255) or ACINNAV57_RS08815

4. Hydrolysis of L-alanylglycine, EC 3.4.11.23
   L-alanylglycine + H2O <=> L-alanine + Glycine  (cytosol)
   Genes: (ACINNAV57_RS15160 or ACINNAV57_RS09085) or ACINNAV57_RS05045 or (ACINNAV57_RS13255 or ACINNAV57_RS14495) or ACINNAV57_RS08815

5. Hydrolysis of L-alanyl-L-histidine, EC 3.4.11.23
   L-alanyl-L-histidine + H2O <=> L-alanine + L-histidine  (cytosol)
   Genes: (ACINNAV57_RS15160 or ACINNAV57_RS09085) or ACINNAV57_RS05045 or (ACINNAV57_RS14495 or ACINNAV57_RS13255) or ACINNAV57_RS08815

6. Hydrolysis of L-alanyl-L-leucine, EC 3.4.11.23
   L-alanyl-L-leucine + H2O <=> L-alanine + L-leucine  (cytosol)
   Genes: (ACINNAV57_RS09085 or ACINNAV57_RS15160) or ACINNAV57_RS05045 or (ACINNAV57_RS14495 or ACINNAV57_RS13255) or ACINNAV57_RS08815

7. Hydrolysis of L-alanyl-L-threonine, EC 3.4.11.23
   L-alanyl-L-threonine + H2O <=> L-alanine + L-threonine  (cytosol)
   Genes: (ACINNAV57_RS15160 or ACINNAV57_RS09085) or ACINNAV57_RS05045 or (ACINNAV57_RS14495 or ACINNAV57_RS13255) or ACINNAV57_RS08815

8. Hydrolysis of L-methionyl-L-alanine, EC 3.4.11.23
   H2O + L-methionyl-L-alanine <=> L-alanine + L-methionine  (cytosol)
   Genes: (ACINNAV57_RS15160 or ACINNAV57_RS09085) or ACINNAV57_RS05045 or (ACINNAV57_RS14495 or ACINNAV57_RS13255) or ACINNAV57_RS08815

9. Hydrolysis of Glycyl-L-methionine, EC 3.4.11.23
   Glycyl-L-methionine + H2O <=> Glycine + L-methionine  (cytosol)
   Genes: (ACINNAV57_RS09085 or ACINNAV57_RS15160) or ACINNAV57_RS05045 or (ACINNAV57_RS13255 or ACINNAV57_RS14495) or ACINNAV57_RS08815

10. Hydrolysis of Glycyl-L-asparagine, EC 3.4.11.23
   Glycyl-L-asparagine + H2O <=> L-asparagine + Glycine  (cytosol)
   Genes: (ACINNAV57_RS09085 or ACINNAV57_RS15160) or ACINNAV57_RS05045 or (ACINNAV57_RS13255 or ACINNAV57_RS14495) or ACINNAV57_RS08815

11. Hydrolysis of Glycyl-L-aspartate, EC 3.4.11.23
   Glycyl-L-aspartate + H2O <=> L-aspartate + Glycine  (cytosol)
   Genes: (ACINNAV57_RS15160 or ACINNAV57_RS09085) or ACINNAV57_RS05045 or (ACINNAV57_RS13255 or ACINNAV57_RS14495) or ACINNAV57_RS08815

12. Hydrolysis of Glycyl-L-glutamine, EC 3.4.11.23
   Glycyl-L-glutamine + H2O <=> L-glutamine + Glycine  (cytosol)
   Genes: (ACINNAV57_RS15160 or ACINNAV57_RS09085) or ACINNAV57_RS05045 or (ACINNAV57_RS13255 or ACINNAV57_RS14495) or ACINNAV57_RS08815

13. Hydrolysis of Glycyl-L-glutamate, EC 3.4.11.23
   Glycyl-L-glutamate + H2O <=> L-glutamate + Glycine  (cytosol)
   Genes: (ACINNAV57_RS09085 or ACINNAV57_RS15160) or ACINNAV57_RS05045 or (ACINNAV57_RS14495 or ACINNAV57_RS13255) or ACINNAV57_RS08815

14. Hydrolysis of Glycylleucine, EC 3.4.11.2
   Glycylleucine + H2O <=> Glycine + L-leucine  (cytosol)
   Genes: (ACINNAV57_RS09085 or ACINNAV57_RS15160) or ACINNAV57_RS05045 or (ACINNAV57_RS14495 or ACINNAV57_RS13255) or ACINNAV57_RS08815

15. Hydrolysis of Glycylphenylalanine, EC 3.4.11.2
   Glycylphenylalanine + H2O <=> Glycine + L-phenylalanine  (cytosol)
   Genes: (ACINNAV57_RS15160 or ACINNAV57_RS09085) or ACINNAV57_RS05045 or (ACINNAV57_RS14495 or ACINNAV57_RS13255) or ACINNAV57_RS08815

16. Hydrolysis of Prolylglycine, EC 3.4.13.18
   Glycylproline + H2O <=> Glycine + L-proline  (cytosol)
   Genes: (ACINNAV57_RS15160 or ACINNAV57_RS09085) or ACINNAV57_RS05045 or (ACINNAV57_RS14495 or ACINNAV57_RS13255) or ACINNAV57_RS08815

17. Hydrolysis of Glycyl-L-tyrosine, EC 3.4.11.23
   Glycyl-L-tyrosine + H2O <=> Glycine + L-tyrosine  (cytosol)
   Genes: (ACINNAV57_RS15160 or ACINNAV57_RS09085) or ACINNAV57_RS05045 or (ACINNAV57_RS14495 or ACINNAV57_RS13255) or ACINNAV57_RS08815

18. Gly-Cys aminopeptidase
   Gly-Cys + H2O => L-cysteine + Glycine  (cytosol)
   Genes: (ACINNAV57_RS15160 or ACINNAV57_RS09085) or ACINNAV57_RS05045 or (ACINNAV57_RS13255 or ACINNAV57_RS14495) or ACINNAV57_RS08815

Genes: ACINNAV57_RS15160, ACINNAV57_RS09085, ACINNAV57_RS05045, ACINNAV57_RS13255, ACINNAV57_RS14495, ACINNAV57_RS08815

Subsystem: Peptide metabolism